Carbon fixation in photosynthetic organisms in Lactobacillus acidophilus
Subsystem of Lactobacillus acidophilus strain KLDS 1.0901 (Tjmoutinho/Lactobacillus), a genome-scale metabolic model of Lactobacillus acidophilus. It holds 3 reactions and 4 genes.
The model file names no subsystems; reactions are grouped by the subsystem or pathway that their identifiers have in BiGG, VMH, KEGG or MetaCyc, so a group may be only a fragment of its pathway.

reaction | equation | compartment | EC | gene rule | PMID
rxn01334_c: Sedoheptulose 1,7-bisphosphate D-glyceraldehyde-3-phosphate-lyase | Sedoheptulose 1,7-bisphosphate <=> Glycerone-phosphate + D-Erythrose4-phosphate | cytosol | 4.1.2.-, 4.1.2.13 | 1579__SBML_DOT1SBML_DOT__peg_._423 | -
rxn00785_c: D-Fructose 6-phosphate:D-glyceraldehyde-3-phosphate glycolaldehyde transferase | D-fructose-6-phosphate + Glyceraldehyde3-phosphate <=> D-Xylulose5-phosphate + D-Erythrose4-phosphate | cytosol | 2.2.1.1 | 1579__SBML_DOT1SBML_DOT__peg_._528 or 1579__SBML_DOT1SBML_DOT__peg_._529 | -
rxn00548_c: D-fructose-6-phosphate D-erythrose-4-phosphate-lyase (adding phosphate; acetyl-phosphate-forming) | Phosphate + D-fructose-6-phosphate => H2O + Acetylphosphate + D-Erythrose4-phosphate | cytosol | 4.1.2.22 | 1579__SBML_DOT1SBML_DOT__peg_._1383 | -